One subsystem of Path2Models BMID000000142460, a genome-scale metabolic model of Mycobacterium canettii CIPT 140060008: 12 reactions and 11 genes.
The model assigns no subsystems; reactions are grouped by the KEGG pathway of their KEGG reaction, so a group may be only a fragment of its pathway. Arrows are two-way because the pipeline did not curate directions.

- H2O + 1,4-dihydroxy-2-naphthoyl-CoA(4-) <=> H(+) + 4-(2'-carboxyphenyl)-4-oxobutyryl-CoA in the intracellular. 4-(2-carboxyphenyl)-4-oxobutanoyl-CoA dehydratase (cyclizing) (EC 4.1.3.36), encoded by BN44_10609.
- diphosphate(3-) + AMP + 4-(2'-carboxyphenyl)-4-oxobutyryl-CoA <=> CoA + 2-succinatobenzoate + ATP in the intracellular. O-Succinylbenzoate:CoA ligase (AMP-forming) (EC 6.2.1.26), encoded by BN44_10603.
- 2-succinatobenzoate + H2O <=> (1R,6R)-2-(3-carboxylatopropanoyl)-6-hydroxycyclohexa-2,4-diene-1-carboxylate in the intracellular. (1R,6R)-6-hydroxy-2-succinylcyclohexa-2,4-diene-1-carboxylate hydrolyase (2-succinylbenzoate-forming) (EC 4.2.1.113), encoded by BN44_10614.
- chorismate(2-) <=> isochorismate(2-) in the intracellular. chorismate hydroxymutase (EC 5.4.4.2, 5.4.99.6), encoded by BN44_60735 or BN44_50353.
- H(+) + 2-oxoglutarate + isochorismate(2-) <=> CO(2) + 2-succinyl-5-enolpyruvyl-6-hydroxy-3-cyclohexene-1-carboxylate in the intracellular. 2-succinyl-5-enolpyruvyl-6-hydroxy-3-cyclohexene-1-carboxylate synthase (EC 2.2.1.9), encoded by BN44_10616.
- 1,4-dihydroxy-2-naphthoate + all-trans-Octaprenyl diphosphate <=> diphosphate(3-) + CO(2) + 2-Demethylmenaquinone in the intracellular. all-trans-polyprenyl diphosphate:1,4-dihydroxy-2-naphthoate polyprenyltransferase (EC 2.5.1.74), encoded by BN44_10594.
- H(+) + S-adenosyl-L-homocysteine + Menaquinone <=> S-adenosyl-L-methionine + 2-Demethylmenaquinone in the intracellular. S-adenosyl-L-methione:demethylmenaquinone methyltransferase (EC 2.1.1.163), encoded by BN44_10619.
- H(+) + Phylloquinone + S-adenosyl-L-homocysteine <=> S-adenosyl-L-methionine + demethylphylloquinone in the intracellular. R06859 (EC 2.1.1.163), encoded by BN44_10619.
- 1,4-dihydroxy-2-naphthoate + Phytyl diphosphate <=> diphosphate(3-) + CO(2) + demethylphylloquinone in the intracellular. R06858 (EC 2.5.1.-), encoded by BN44_10594.
- S-adenosyl-L-homocysteine + 2-Polyprenyl-3-methyl-6-methoxy-1,4-benzoquinone <=> S-adenosyl-L-methionine + 2-Polyprenyl-6-methoxy-1,4-benzoquinone in the intracellular. R08774 (EC 2.1.1.201), encoded by BN44_10619.
- H(+) + S-adenosyl-L-homocysteine + 2-Octaprenyl-3-methyl-6-methoxy-1,4-benzoquinone <=> S-adenosyl-L-methionine + 6-methoxy-2-octaprenyl-1,4-benzoquinone in the intracellular. methyltransferase (EC 2.1.1.163, 2.1.1.201), encoded by BN44_10619.
- 2-oxoglutarate + L-tyrosine zwitterion <=> 3-(4-hydroxyphenyl)pyruvate + L-glutamate in the intracellular. L-tyrosine:2-oxoglutarate aminotransferase (EC 2.6.1.1, 2.6.1.5, 2.6.1.57, 2.6.1.9), encoded by BN44_120179 or BN44_20156 or BN44_50172.

Subsystem: Ubiquinone and other terpenoid-quinone biosynthesis